Pantothenate and CoA biosynthesis in Acetobacterium woodii (strain ATCC 29683 / DSM 1030 / JCM 2381 / KCTC 1655)
Subsystem of Path2Models BMID000000140582, a genome-scale metabolic model of Acetobacterium woodii (strain ATCC 29683 / DSM 1030 / JCM 2381 / KCTC 1655). It holds 21 reactions and 35 genes.
The model assigns no subsystems; reactions are grouped by the KEGG pathway of their KEGG reaction, so a group may be only a fragment of its pathway. Arrows are two-way because the pipeline did not curate directions.

- H(+) + 2 pyruvate <-> CO(2) + 2-acetyllactate in the intracellular. pyruvate:pyruvate acetaldehydetransferase (decarboxylating) (EC 2.2.1.6, 4.1.3.18), encoded by Awo_c14000 or Awo_c21440 or Awo_c21450 or MetaCyc_GI4Q_1398_MONOMER or MetaCyc_GI4Q_2142_MONOMER or MetaCyc_GI4Q_2143_MONOMER.
- H(+) + 2-acetyllactate + NADPH <-> NADP(+) + 2,3-dihydroxy-3-methylbutanoate in the intracellular. 2,3-Dihydroxy-3-methylbutanoate:NADP+ oxidoreductase (isomerizing) (EC 1.1.1.86), encoded by Awo_c13930 or MetaCyc_GI4Q_1391_MONOMER.
- 2,3-dihydroxy-3-methylbutanoate <-> H2O + 3-methyl-2-oxobutanoate in the intracellular. 2,3-Dihydroxy-3-methylbutanoate hydro-lyase (EC 4.2.1.9), encoded by Awo_c13990 or MetaCyc_GI4Q_1397_MONOMER.
- 3-methyl-2-oxobutanoate + L-glutamate <-> L-valine zwitterion + 2-oxoglutarate in the intracellular. L-Valine:2-oxoglutarate aminotransferase (EC 2.6.1.42, 2.6.1.6), encoded by Awo_c06380 or Awo_c20140 or Awo_c29660 or MetaCyc_GI4Q_637_MONOMER or MetaCyc_GI4Q_2012_MONOMER.
- (6R)-5,10-methylenetetrahydrofolate + H2O + 3-methyl-2-oxobutanoate <-> (6S)-5,6,7,8-tetrahydrofolate + 2-dehydropantoate in the intracellular. 5,10-Methylenetetrahydrofolate:3-methyl-2-oxobutanoate hydroxymethyltransferase (EC 2.1.2.11), encoded by Awo_c27880 or MetaCyc_GI4Q_2786_MONOMER.
- H(+) + NADPH + 2-dehydropantoate <-> NADP(+) + (R)-pantoate in the intracellular. (R)-Pantoate:NADP+ 2-oxidoreductase (EC 1.1.1.169), encoded by Awo_c15640 or MetaCyc_GI4Q_1562_MONOMER.
- H(+) + uracil + NADPH <-> NADP(+) + 5,6-dihydrouracil in the intracellular. 5,6-Dihydrouracil:NADP+ oxidoreductase (EC 1.3.1.1, 1.3.1.2), no gene assigned.
- H2O + 5,6-dihydrouracil <-> H(+) + N-carbamoyl-beta-alaninate in the intracellular. 5,6-Dihydrouracil amidohydrolase (EC 3.5.2.2), encoded by Awo_c12240 or MetaCyc_GI4Q_547_MONOMER or MetaCyc_GI4Q_1222_MONOMER.
- 2 H(+) + H2O + N-carbamoyl-beta-alaninate <-> CO(2) + beta-alanine zwitterion + NH4(+) in the intracellular. N-Carbamoyl-beta-alanine amidohydrolase (EC 3.5.1.6), no gene assigned.
- H(+) + L-aspartate(1-) <-> CO(2) + beta-alanine zwitterion in the intracellular. L-aspartate 1-carboxy-lyase (beta-alanine-forming) (EC 4.1.1.11, 4.1.1.15), encoded by Awo_c03370.
- H(+) + diphosphate(3-) + AMP + (R)-pantothenate <-> beta-alanine zwitterion + ATP + (R)-pantoate in the intracellular. (R)-Pantoate:beta-alanine ligase (AMP-forming) (EC 6.3.2.1), encoded by MetaCyc_GI4Q_972_MONOMER.
- H(+) + N-[(R)-4-phosphonatopantothenoyl]-L-cysteinate <-> CO(2) + D-pantetheine 4'-phosphate in the intracellular. N-[(R)-4'-Phosphopantothenoyl]-L-cysteine carboxy-lyase (EC 4.1.1.36), encoded by Awo_c13860 or MetaCyc_GI4Q_1384_MONOMER.
- H(+) + D-pantetheine 4'-phosphate + ADP <-> pantetheine + ATP in the intracellular. ATP:pantothenate 4'-phosphotransferase (EC 2.7.1.33, 2.7.1.34), encoded by Awo_c29800.
- H(+) + ATP + D-pantetheine 4'-phosphate <-> diphosphate(3-) + 3'-dephospho-CoA(2-) in the intracellular. ATP:pantetheine-4'-phosphate adenylyltransferase (EC 2.7.7.3), encoded by Awo_c21490 or MetaCyc_GI4Q_2147_MONOMER.
- H(+) + CoA + ADP <-> ATP + 3'-dephospho-CoA(2-) in the intracellular. ATP:dephospho-CoA 3'-phosphotransferase (EC 2.7.1.24), encoded by Awo_c21350 or MetaCyc_GI4Q_2133_MONOMER.
- H2O + 3'-dephospho-CoA(2-) <-> 2 H(+) + AMP + D-pantetheine 4'-phosphate in the intracellular. Dephospho-CoA nucleotidohydrolase (EC 3.6.1.9), encoded by Awo_c21490.
- H(+) + diphosphate(3-) + AMP + N-[(R)-4-phosphonatopantothenoyl]-L-cysteinate <-> ATP + (R)-4'-phosphopantothenate + L-cysteine zwitterion in the intracellular. (R)-4'-Phosphopantothenate:L-cysteine ligase (EC 6.3.2.5), encoded by Awo_c13860.
- (R)-4'-phosphopantothenate + L-cysteine zwitterion + CTP(3-) <-> H(+) + diphosphate(3-) + CMP + N-[(R)-4-phosphonatopantothenoyl]-L-cysteinate in the intracellular. (R)-4'-Phosphopantothenate:L-cysteine ligase (EC 6.3.2.5), encoded by Awo_c13860 or MetaCyc_GI4Q_1384_MONOMER or MetaCyc_GI4Q_1841_MONOMER.
- H(+) + N-[(R)-4-phosphonatopantothenoyl]-L-cysteinate + ADP <-> ATP + N-[(R)-pantothenoyl]-L-cysteinate in the intracellular. ATP:pantothenate 4'-phosphotransferase (EC 2.7.1.33), encoded by Awo_c29800.
- H(+) + (R)-4'-phosphopantothenate + ADP <-> ATP + (R)-pantothenate in the intracellular. ATP:pantothenate 4'-phosphotransferase (EC 2.7.1.33), encoded by Awo_c29800 or MetaCyc_GI4Q_2978_MONOMER.
- CoA + apo-[acyl-carrier protein] <-> adenosine 3',5'-bisphosphate + holo-[acyl-carrier protein] in the intracellular. CoA:apo-[acyl-carrier-protein] pantetheinephosphotransferase (EC 2.7.8.-, 2.7.8.7), encoded by Awo_c06130 or Awo_c18730.